AGORA2 Campylobacter jejuni subsp jejuni 110 21: genome-scale metabolic model of Campylobacter jejuni subsp jejuni 110 21 (version 2.01)
AGORA2 reconstructs the metabolism of human-associated microbes: drafts from KBase/ModelSEED refined with the DEMETER pipeline (Heinken et al. 2023, PMID 36658342).

The model has 1380 reactions, 1408 metabolites and 711 genes. Metabolites by compartment: cytosol 1186, extracellular space 111, periplasm 111.

Subsystems (reactions, genes):
- Transport, periplasmatic: 213, 0
- Glycerophospholipid metabolism: 136, 35
- Exchange/demand reaction: 126, 104
- Fatty acid synthesis: 109, 8
- Nucleotide interconversion: 54, 31
- Lipopolysaccharide biosynthesis: 30, 20
- Folate metabolism: 29, 23
- Arginine and proline metabolism: 27, 29
- Cell wall biosynthesis: 25, 31
- Xenobiotics metabolism: 25, 18
- Valine, leucine, and isoleucine metabolism: 24, 16
- Methionine and cysteine metabolism: 21, 25
- Glycolysis/gluconeogenesis: 20, 21
- Reactions with no subsystem: 20, 7
- Citric acid cycle: 19, 20
- Ubiquinone and other terpenoid-quinone biosynthesis: 19, 8
- Peptide metabolism: 18, 3
- Biotin metabolism: 17, 7
- Lysine metabolism: 16, 22
- Histidine metabolism: 15, 15
- Terpenoid backbone biosynthesis: 15, 10
- Flavonoid, isoflavonoid, and polyphenol metabolism: 15, 10
- Pyruvate metabolism: 14, 18
- Glycine, serine, alanine, and threonine metabolism: 14, 18
- Vitamin B6 metabolism: 13, 12
- Tryptophan metabolism: 13, 17
- CoA synthesis: 12, 11
- Aminosugar metabolism: 12, 20
- NAD metabolism: 12, 11
- Purine catabolism: 11, 7
- Miscellaneous: 11, 15
- Vitamin B12 metabolism: 11, 2
- Purine synthesis: 11, 15
- Vitamin B2 metabolism: 11, 11
- Phenylalanine metabolism: 11, 16
- Thiamine metabolism: 10, 14
- Glutamate metabolism: 10, 12
- Pyrimidine catabolism: 9, 7
- Pentose phosphate pathway: 9, 13
- Alanine and aspartate metabolism: 9, 12
- Pyrimidine synthesis: 9, 12
- Beta-alanine metabolism: 8, 10
- Propanoate metabolism: 8, 13
- Urea cycle: 8, 8
- Heme synthesis: 8, 8
- Tyrosine metabolism: 7, 14
- Pentose and glucuronate interconversions: 7, 10
- Glyoxylate and dicarboxylate metabolism: 7, 8
- Nucleotide sugar metabolism: 6, 8
- Sulfur metabolism: 5, 9
- Glutathione metabolism: 5, 4
- Drug metabolism: 5, 1
- Fructose and mannose metabolism: 5, 7
- Inositol phosphate metabolism: 5, 7
- Unassigned: 5, 3
- Zeatin biosynthesis: 4, 4
- N-glycan degradation: 4, 4
- Atrazine degradation: 4, 3
- Phenylpropanoid biosynthesis: 4, 2
- O-glycan degradation: 4, 1
- Vitamin A metabolism: 4, 5
- Fatty acid oxidation: 3, 6
- Galactose metabolism: 3, 10
- Tetrahydrobiopterin metabolism: 3, 3
- Cholesterol metabolism: 3, 2
- Methane metabolism: 3, 2
- Bile acid metabolism: 3, 1
- Geraniol degradation: 3, 4
- Fatty acid biosynthesis: 3, 1
- Others: 3, 4
- ROS detoxification: 3, 8
- Benzoate degradation: 2, 2
- Toluene degradation: 2, 2
- Aminobenzoate degradation: 2, 4
- Steroid metabolism: 2, 2
- Nucleotide salvage pathway: 2, 4
- Squalene and cholesterol synthesis: 2, 3
- tRNA Charging: 2, 3
- Taurine and hypotaurine metabolism: 2, 4
- Histone phosphorylation: 2, 4
- Limonene and pinene degradation: 2, 2
- Selenoamino acid metabolism: 2, 2
- Plant polysaccharide degradation: 1, 1
- Transport, extracellular: 1, 0
- C5-branched dibasic acid metabolism: 1, 2
- Naphthalene degradation: 1, 1
- Cyanoamino acid metabolism: 1, 2
- Oxidative phosphorylation: 1, 2
- Carbon fixation in photosynthetic organisms: 1, 1
- Starch and sucrose metabolism: 1, 3
- Isoquinoline alkaloid biosynthesis: 1, 1
- Bile acid synthesis: 1, 2